Unassigned in Listeria monocytogenes
Subsystem of Listeria_monocytogenes_4a_L99 (opencobra/cobratoolbox), a genome-scale metabolic model of Listeria monocytogenes. It holds 3 reactions and 3 genes.

- ATP + D-glycerate → H+ + ADP + 3-Phospho-D-glycerate in the cytosol. ATP:(R)-glycerate 3-phosphotransferase Glycine, serine and threonine metabolism EC:2.7.1.31, encoded by 565047.3.peg.2835 or 565047.3.peg.2940.
- NADP+ + Isocitrate ⇌ H+ + NADPH + oxalatosuccinate(3-) in the cytosol. Isocitrate:NADP+ oxidoreductase (decarboxylating) Citrate cycle (TCA cycle) EC:1.1.1.42, encoded by 565047.3.peg.1644.
- H+ + oxalatosuccinate(3-) → CO2 + 2-Oxoglutarate in the cytosol. Oxalosuccinate:NADP+ oxidoreductase (decarboxylating) Citrate cycle (TCA cycle) EC:1.1.1.42, encoded by 565047.3.peg.1644.

Genes: 565047.3.peg.1644, 565047.3.peg.2835, 565047.3.peg.2940